Pathway: Quorum sensing - Sulfitobacter sp. DSM 110093
KEGG pathway sulm02024
Organism: Sulfitobacter sp. DSM 110093 (Prokaryotes > Bacteria > Alphaproteobacteria > Rhodobacterales)
The steps and any description are KEGG's general ones. This genome's genes are matched to them by orthology.
Only part of this genome's gene assignments is listed here.
Class: Cellular Processes > Cellular community - prokaryotes

[Genes]
* trpE (DSM110093_01752): anthranilate synthase component I [K01657; EC 4.1.3.27]
* secG (DSM110093_01044): preprotein translocase subunit SecG [K03075]
